Arginine and proline metabolism - Ehrlichia chaffeensis West Paces
KEGG pathway echp00330
Organism: Ehrlichia chaffeensis West Paces (Prokaryotes > Bacteria > Alphaproteobacteria > Ehrlichia)
Projected from a reference pathway through KEGG orthologs, so not all of it need apply to this organism.
Class: Metabolism > Amino acid metabolism

Proline degradation, proline => glutamate (module M00970, complete in this genome):
1) L-Proline => (S)-1-Pyrroline-5-carboxylate. L-Proline + Quinone <=> (S)-1-Pyrroline-5-carboxylate + Hydroquinone (R01253, EC 1.5.5.2). Catalysed by RHH-type transcriptional regulator, proline utilization regulon repressor / proline dehydrogenase / delta 1-pyrroline-5-carboxylate dehydrogenase: ECHWP_0588.
2) (S)-1-Pyrroline-5-carboxylate <=> L-Glutamate 5-semialdehyde. L-Glutamate 5-semialdehyde <=> (S)-1-Pyrroline-5-carboxylate + H2O (R03314). Non-enzymatic.
3) L-Glutamate 5-semialdehyde => L-Glutamate. L-Glutamate 5-semialdehyde + NADP+ + H2O <=> L-Glutamate + NADPH + H+ (R13148, EC 1.2.1.88). Catalysed by RHH-type transcriptional regulator, proline utilization regulon repressor / proline dehydrogenase / delta 1-pyrroline-5-carboxylate dehydrogenase: ECHWP_0588.

Further reactions:
- (S)-1-Pyrroline-5-carboxylate <=> L-Proline. L-Proline + NADP+ <=> (S)-1-Pyrroline-5-carboxylate + NADPH + H+ (R01251, EC 1.5.1.2). Catalysed by pyrroline-5-carboxylate reductase: ECHWP_0019.
- (S)-1-Pyrroline-5-carboxylate <=> L-Proline. L-Proline + NAD+ <=> (S)-1-Pyrroline-5-carboxylate + NADH + H+ (R01248, EC 1.5.1.2). Catalysed by pyrroline-5-carboxylate reductase: ECHWP_0019.
- L-Glutamate 5-semialdehyde => L-Glutamate. L-Glutamate 5-semialdehyde + NAD+ + H2O <=> L-Glutamate + NADH + H+ (R00245, EC 1.2.1.88). Catalysed by RHH-type transcriptional regulator, proline utilization regulon repressor / proline dehydrogenase / delta 1-pyrroline-5-carboxylate dehydrogenase: ECHWP_0588.
- (S)-1-Pyrroline-5-carboxylate => L-Glutamate. (S)-1-Pyrroline-5-carboxylate + NAD+ + 2 H2O <=> L-Glutamate + NADH + H+ (R00707, EC 1.2.1.88). Catalysed by RHH-type transcriptional regulator, proline utilization regulon repressor / proline dehydrogenase / delta 1-pyrroline-5-carboxylate dehydrogenase: ECHWP_0588.
- L-1-Pyrroline-3-hydroxy-5-carboxylate => Hydroxyproline. Hydroxyproline + NAD+ <=> L-1-Pyrroline-3-hydroxy-5-carboxylate + NADH + H+ (R03291, EC 1.5.1.2). Catalysed by pyrroline-5-carboxylate reductase: ECHWP_0019.
- L-1-Pyrroline-3-hydroxy-5-carboxylate => Hydroxyproline. Hydroxyproline + NADP+ <=> L-1-Pyrroline-3-hydroxy-5-carboxylate + NADPH + H+ (R03293, EC 1.5.1.2). Catalysed by pyrroline-5-carboxylate reductase: ECHWP_0019.
- L-4-Hydroxyglutamate semialdehyde => L-erythro-4-Hydroxyglutamate. L-erythro-4-Hydroxyglutamate + NADH + H+ <=> L-4-Hydroxyglutamate semialdehyde + NAD+ + H2O (R05051, EC 1.2.1.88). Catalysed by RHH-type transcriptional regulator, proline utilization regulon repressor / proline dehydrogenase / delta 1-pyrroline-5-carboxylate dehydrogenase: ECHWP_0588.
- L-erythro-4-Hydroxyglutamate => (4R)-4-Hydroxy-2-oxoglutarate. L-erythro-4-Hydroxyglutamate + 2-Oxoglutarate <=> (4R)-4-Hydroxy-2-oxoglutarate + L-Glutamate (R05052, EC 2.6.1.1). Catalysed by aspartate aminotransferase: ECHWP_0645.
- L-1-Pyrroline-3-hydroxy-5-carboxylate => L-erythro-4-Hydroxyglutamate. L-1-Pyrroline-3-hydroxy-5-carboxylate + NAD+ + 2 H2O <=> L-erythro-4-Hydroxyglutamate + NADH + H+ (R04444, EC 1.2.1.88). Catalysed by RHH-type transcriptional regulator, proline utilization regulon repressor / proline dehydrogenase / delta 1-pyrroline-5-carboxylate dehydrogenase: ECHWP_0588.
- L-1-Pyrroline-3-hydroxy-5-carboxylate => L-erythro-4-Hydroxyglutamate. L-1-Pyrroline-3-hydroxy-5-carboxylate + NADP+ + 2 H2O <=> L-erythro-4-Hydroxyglutamate + NADPH + H+ (R04445, EC 1.2.1.88). Catalysed by RHH-type transcriptional regulator, proline utilization regulon repressor / proline dehydrogenase / delta 1-pyrroline-5-carboxylate dehydrogenase: ECHWP_0588.

Modules complete in this genome:
- Proline degradation, proline => glutamate (M00970)
